One subsystem of Generated by homology with MetaCyc database (JunGeng/Microbiota-D3), a genome-scale metabolic model of Faecalibacterium prausnitzii: 3 reactions and 3 genes.

1. phosphoribosylaminemdashglycine ligase;phosphoribosylglycinamidine synthetase;phosphoribosylglycinamide ligase, EC 6.3.4.13
   5-phospho-beta-D-ribosylamine + ATP + glycine -> N1-(5-phospho-beta-D-ribosyl)glycinamide + ADP + H+ + phosphate  (system)
   Genes: WP_005932195.1 or WP_005932200.1
   Rhea 17453; KEGG R04144

2. phosphoribosylglycinamide formyltransferase, EC 2.1.2.2
   N1-(5-phospho-beta-D-ribosyl)glycinamide + FORMYL-THF-GLU-N <-> N2-formyl-N1-(5-phospho-beta-D-ribosyl)glycinamide + H+ + H4PteGlun  (system)
   Genes: WP_005932195.1 or WP_005932200.1
   Rhea 15056; KEGG R04325

3. phosphoribosylformylglycinamidine cyclo-ligase;phosphoribosylformylglycinamide cyclo-ligase;phosphoribosylaminoimidazole synthetase, EC 6.3.3.1
   2-(formamido)-N1-(5-phospho-beta-D-ribosyl)acetamidine + ATP -> 5-amino-1-(5-phospho-beta-D-ribosyl)imidazole + ADP + H+ + phosphate  (system)
   Genes: WP_005932193.1 or WP_005932195.1 or WP_005932200.1
   Rhea 23033; KEGG R04208

Subsystem: 5-aminoimidazole ribonucleotide biosynthesis I